Glutathione metabolism in Oryza sativa Japonica Group
Subsystem of Os_PlantSeed_SEED_model (rtsantos3/RiceMM), a genome-scale metabolic model of Oryza sativa Japonica Group. It holds 7 reactions and 6 genes.
The model file names no subsystems; reactions are grouped by the subsystem or pathway that their identifiers have in BiGG, VMH, KEGG or MetaCyc, so a group may be only a fragment of its pathway.

- NADP + 2 GSH <-> NADPH + H+ + Oxidized glutathione in the cytosol. glutathione:NADP+ oxidoreductase (EC 1.6.4.2, 1.8.1.7), encoded by unknown gene.
- NADP + 2 GSH <-> NADPH + H+ + Oxidized glutathione in the stroma. glutathione:NADP+ oxidoreductase (EC 1.6.4.2, 1.8.1.7), encoded by LOC_Os03g06740 or LOC_Os10g28000.
- NADP + 2 GSH <-> NADPH + H+ + Oxidized glutathione in the matrix. glutathione:NADP+ oxidoreductase (EC 1.6.4.2, 1.8.1.7), encoded by LOC_Os03g06740 or LOC_Os10g28000.
- NADP + D-threo-Isocitric acid -> NADPH + CO2 + 2-Oxoglutarate in the cytosol. IDH (ambiguous) (EC 1.1.1.42), encoded by LOC_Os01g14580 or LOC_Os01g46610 or LOC_Os05g49760.
- NADP + D-threo-Isocitric acid -> NADPH + CO2 + 2-Oxoglutarate in the stroma. IDH (ambiguous) (EC 1.1.1.42), encoded by LOC_Os01g14580 or LOC_Os01g46610 or LOC_Os05g49760.
- NADP + D-threo-Isocitric acid -> NADPH + CO2 + 2-Oxoglutarate in the matrix. IDH (ambiguous) (EC 1.1.1.42), encoded by LOC_Os04g42920.
- NADP + D-threo-Isocitric acid -> NADPH + CO2 + 2-Oxoglutarate in the peroxisome. IDH (ambiguous) (EC 1.1.1.42), encoded by unknown gene.